One subsystem of 105841.48 (emmamglass/ProbioticsAndWomensHealth), a genome-scale metabolic model of Anaerostipes caccae: 10 reactions and 9 genes.
The model file names no subsystems; reactions are grouped by the subsystem or pathway that their identifiers have in BiGG, VMH, KEGG or MetaCyc, so a group may be only a fragment of its pathway.
Gene identifiers with a prefix, such as acac:EYQ97_11215, appear to be sequence matches in KEGG and can belong to other species.

1. 2-(2-carboxy-4-methylthiazol-5-yl)ethyl phosphate isomerase, EC 5.3.99.10
   (2R,5Z)-4-methyl-5-[2-(phosphonatooxy)ethylidene]-2,5-dihydro-1,3-thiazole-2-carboxylate -> 2-(2-Carboxy-4-methylthiazol-5-yl)ethyl phosphate  (cytosol)
   Genes: acac:EYQ97_11215

2. 1-Deoxy-D-Xylulose-5-Phosphate Synthase, EC 2.2.1.7
   Pyruvate + H+ + Glyceraldehyde3-phosphate -> 1-deoxy-D-xylulose5-phosphate + CO2  (cytosol)
   Genes: acac:EYQ97_09620

3. Hydroxymethylpyrimidine Kinase (Phosphorylating), EC 2.7.1.49
   Toxopyrimidine + ATP <-> ADP + H+ + 4-Amino-5-phosphomethyl-2-methylpyrimidine  (cytosol)
   Genes: acac:EYQ97_07230

4. Hydroxymethylpyrimidine Phosphokinase, EC 2.7.4.7
   4-Amino-5-phosphomethyl-2-methylpyrimidine + ATP <-> ADP + 4-Amino-2-methyl-5-diphosphomethylpyrimidine  (cytosol)
   Genes: acac:EYQ97_07230

5. Tmp-Ppase, EC 2.5.1.3
   4-Methyl-5--2-phosphoethyl-thiazole + 4-Amino-2-methyl-5-diphosphomethylpyrimidine + H+ <-> PPi + Thiamine phosphate  (cytosol)
   Genes: acac:EYQ97_07225

6. ATP:thiamin-phosphate phosphotransferase, EC 2.7.4.16
   Thiamine phosphate + ATP -> ADP + TPP  (cytosol)
   Genes: mzh:Mzhil_0285

7. Thiamine Pyrophosphokinase, EC 2.7.6.2
   Thiamin + ATP <-> TPP + AMP + H+  (cytosol)
   Genes: acac:EYQ97_05200

8. Thiamin Diphosphate Phosphohydrolase, EC 3.6.1.15
   H2O + TPP <-> Phosphate + H+ + Thiamine phosphate  (cytosol)
   Genes: acac:EYQ97_05195 or psuu:Psuf_007680

9. Rxnqt-4191.D, EC 3.1.3.-, 3.1.3.100, 3.1.3.2
   H2O + Thiamine phosphate -> Phosphate + H+ + Thiamin  (cytosol)
   Genes: acac:EYQ97_05195 or psuu:Psuf_007680

10. Hydroxyethylthiazole Kinase, EC 2.7.1.50
   4-Methyl-5--2-hydroxyethyl-thiazole + ATP <-> ADP + H+ + 4-Methyl-5--2-phosphoethyl-thiazole  (cytosol)
   Genes: acac:EYQ97_07220

Genes: acac:EYQ97_05200, mzh:Mzhil_0285, acac:EYQ97_07225, acac:EYQ97_11215, acac:EYQ97_09620, acac:EYQ97_07230, acac:EYQ97_05195, psuu:Psuf_007680, acac:EYQ97_07220

Subsystem: Thiamine metabolism